One subsystem of Path2Models BMID000000140953, a genome-scale metabolic model of Ralstonia solanacearum CFBP2957: 16 reactions and 15 genes.
The model assigns no subsystems; reactions are grouped by the KEGG pathway of their KEGG reaction, so a group may be only a fragment of its pathway. Arrows are two-way because the pipeline did not curate directions.

reaction | equation | compartment | EC | gene rule | PMID
Acetyl-CoA:acetyl-CoA C-acetyltransferase | CoA + acetoacetyl-CoA(4-) ⇌ 2 acetyl-CoA(4-) | intracellular | 2.3.1.16, 2.3.1.9 | RCFBP_11640 or RCFBP_11645 or RCFBP_11770 or RCFBP_21217 | -
1-Deoxy-D-xylulose-5-phosphate pyruvate-lyase (carboxylating) | H(+) + pyruvate + D-glyceraldehyde 3-phosphate ⇌ CO(2) + 1-deoxy-D-xylulose 5-phosphate(2-) | intracellular | 2.2.1.7 | RCFBP_11173 | -
1-Deoxy-D-xylulose-5-phosphate isomeroreductase | H(+) + NADPH + 1-deoxy-D-xylulose 5-phosphate(2-) ⇌ 2-C-methyl-D-erythritol 4-phosphate(2-) + NADP(+) | intracellular | 1.1.1.267 | RCFBP_20023 | -
CTP: 2-C-Methyl-D-erythritol 4-phosphate cytidylyltransferase | H(+) + diphosphate(3-) + 4-CDP-2-C-methyl-D-erythritol(2-) ⇌ H(+) + 2-C-methyl-D-erythritol 4-phosphate(2-) + CTP(3-) | intracellular | 2.7.7.60 | RCFBP_11652 | -
dimethyallyl diphosphate:NADP+ oxidoreductase | Dimethylallyl diphosphate + H2O + NADP(+) ⇌ H(+) + NADPH + 1-hydroxy-2-methyl-2-(E)-butenyl 4-diphosphate | intracellular | 1.17.1.2 | RCFBP_10984 | -
(E)-4-hydroxy-3-methylbut-2-en-1-yl-diphosphate:oxidized ferredoxin oxidoreductase (hydrating) | H(+) + 2-C-methyl-D-erythritol 2,4-cyclic diphosphate(2-) + 2 reduced ferredoxin ⇌ 2 oxidized ferredoxin + H2O + 1-hydroxy-2-methyl-2-(E)-butenyl 4-diphosphate | intracellular | 1.17.7.1 | RCFBP_20218 | -
R08210 | Dimethylallyl diphosphate + H2O + NAD(+) ⇌ H(+) + NADH(2-) + 1-hydroxy-2-methyl-2-(E)-butenyl 4-diphosphate | intracellular | 1.17.1.2 | RCFBP_10984 | -
isopentenyl-diphosphate:NAD(P)+ oxidoreductase | H2O + NADP(+) + Isopentenyl diphosphate ⇌ H(+) + NADPH + 1-hydroxy-2-methyl-2-(E)-butenyl 4-diphosphate | intracellular | 1.17.1.2 | RCFBP_10984 | -
isopentenyl-diphosphate:NAD+ oxidoreductase | H2O + NAD(+) + Isopentenyl diphosphate ⇌ H(+) + NADH(2-) + 1-hydroxy-2-methyl-2-(E)-butenyl 4-diphosphate | intracellular | 1.17.1.2 | RCFBP_10984 | -
ATP:4-(Cytidine 5'-diphospho)-2-C-methyl-D-erythritol 2-phosphotransferase | H(+) + 4-CDP-2-C-methyl-D-erythritol 2-phosphate + ADP ⇌ 4-CDP-2-C-methyl-D-erythritol(2-) + ATP | intracellular | 2.7.1.148 | RCFBP_21092 | -
2-Phospho-4-(cytidine 5'-diphospho)-2-C-methyl-D-erythritol CMP-lyase (cyclizing) | 4-CDP-2-C-methyl-D-erythritol 2-phosphate ⇌ 2-C-methyl-D-erythritol 2,4-cyclic diphosphate(2-) + CMP | intracellular | 4.6.1.12 | RCFBP_11653 | -
GPPSYN-RXN | Dimethylallyl diphosphate + Isopentenyl diphosphate ⇌ Geranyl diphosphate + diphosphate(3-) | intracellular | 2.5.1.1, 2.5.1.10, 2.5.1.29 | RCFBP_11172 | -
Geranyl-diphosphate:isopentenyl-diphosphate geranyltrans-transferase | Geranyl diphosphate + Isopentenyl diphosphate ⇌ diphosphate(3-) + Farnesyl diphosphate | intracellular | 2.5.1.1, 2.5.1.10, 2.5.1.29 | RCFBP_11172 | -
(2E,6E)-farnesyl-diphosphate:isopentenyl-diphosphate cistransferase (adding 8 isopentenyl units) | Farnesyl diphosphate + 8 Isopentenyl diphosphate ⇌ 8 diphosphate(3-) + Undecaprenyl diphosphate | intracellular | 2.5.1.31 | RCFBP_20025 | -
(2E,6E)-farnesyl-diphosphate:isopentenyl-diphosphate farnesyltranstransferase (adding 5 isopentenyl units) | Farnesyl diphosphate + 5 Isopentenyl diphosphate ⇌ 5 diphosphate(3-) + all-trans-Octaprenyl diphosphate | intracellular | 2.5.1.90 | RCFBP_10637 | -
CAAX protease | H2O + S-Farnesyl protein ⇌ a peptide + Protein C-terminal S-farnesyl-L-cysteine | intracellular | 3.4.22.-, 3.4.24.84 | RCFBP_20527 | -

Subsystem: Terpenoid backbone biosynthesis